6D02 (sirno/niche_expansion_data): Glycine and Serine Metabolism
Organism: an organism or community that the file does not name
10 reactions and 12 genes.
The model file names no subsystems; reactions are grouped by the subsystem or pathway that their identifiers have in BiGG, VMH, KEGG or MetaCyc, so a group may be only a fragment of its pathway.

1. D-serine dehydrogenase
   NADP+ + D-Serine <=> 2-Aminomalonate semialdehyde + H+ + NADPH  (cytosol)
   Genes: SEED_fig_226_8_peg_374

2. L-serine dehydrogenase, EC 1.1.1.276
   NADP+ + L-Serine <=> 2-Aminomalonate semialdehyde + H+ + NADPH  (cytosol)
   Genes: SEED_fig_226_8_peg_374

3. Glycerate kinase, EC 2.7.1.31
   ATP + (R)-Glycerate => D-Glycerate 2-phosphate + ADP + H+  (cytosol)
   Genes: SEED_fig_226_8_peg_1288

4. Phosphoglycerate dehydrogenase, EC 1.1.1.95
   3-Phospho-D-glycerate + NAD+ => 3-Phosphohydroxypyruvate + H+ + NADH  (cytosol)
   Genes: SEED_fig_226_8_peg_3003

5. Phosphoserine transaminase, EC 2.6.1.52
   3-Phosphohydroxypyruvate + L-Glutamate => 2-Oxoglutarate + O-Phospho-L-serine  (cytosol)
   Genes: SEED_fig_226_8_peg_453

6. Phosphoserine phosphatase (L-serine), EC 3.1.3.3
   H2O + O-Phospho-L-serine => Phosphate + L-Serine  (cytosol)
   Genes: SEED_fig_226_8_peg_1497

7. Glycine hydroxymethyltransferase, reversible, EC 2.1.2.1
   L-Serine + 5,6,7,8-Tetrahydrofolate <=> Glycine + H2O + 5,10-Methylenetetrahydrofolate  (cytosol)
   Genes: SEED_fig_226_8_peg_1490 or SEED_fig_226_8_peg_3411

8. Glycine C-acetyltransferase, EC 2.3.1.37
   Acetyl-CoA + Glycine <=> L-2-Amino-3-oxobutanoate + CoA  (cytosol)
   Genes: SEED_fig_226_8_peg_3379

9. L-serine deaminase, EC 4.3.1.19
   L-Serine => Ammonium + Pyruvate  (cytosol)
   Genes: SEED_fig_226_8_peg_1570 or SEED_fig_226_8_peg_2546 or SEED_fig_226_8_peg_522

10. L-threonine dehydrogenase, EC 1.1.1.103
   NAD+ + L-Threonine => L-2-Amino-3-oxobutanoate + H+ + NADH  (cytosol)
   Genes: SEED_fig_226_8_peg_3380